Published model iAF692: Exchange and demand reactions
Organism: an organism that the file does not name
70 reactions.

Boundary reactions, extraorganism, both ways: 4-Aminobenzoate; CO2; Co2+; L-Cysteine; H2O; H+; Methanol; nitrogen; Sodium; Nicotinate; Ammonium; nickel; Phosphate; Sulfite.

Boundary reactions, extraorganism, leaves the system: 4-Hydroxyphenylacetate; Acetate; (R)-Acetoin; L-Alanine; (S)-2-Acetolactate; Biotin; Calcium; Cobinamide; Cob(I)alamin; Cob(I)alamin-HBI; Cadmium; methane; Methanethiol; Citrate; Chloride; Carbon monoxide; Cu2+; dimethylamine; Dimethyl sulfide; Ethanolamine; Fe2+; Fe3+; Folate; Glycolaldehyde; D-Gluconate; L-Glutamate; Glycine; D-Glyceraldehyde; Glycine betaine; Glycerol; H2; L-Isoleucine; Indole-3-acetate; potassium; L-Leucine; L-Lysine; magnesium; Methylamine; Mn2+; Molybdate; Phenylacetic acid; (R)-Pantothenate; L-Proline; Pyruvate; Riboflavin; Sulfur; Sulfate; Thiamin; trimethylamine; Thiosulfate; unknown degradation product of cbl1 for adocbl-HBI synthesis; unknown riboflavin degradation product; Urea; L-Valine; Zinc.

Boundary reactions, extraorganism, enters the system: Hydrogen sulfide.